# Cardiolipin Biosynthesis CL(16:0/18:2(9Z,12Z)/16:1(9Z)/20:2(11Z,14Z)) (SMP0280875)

Organism: Mus musculus
Category: Metabolite Pathway / Metabolic

## Description
Cardiolipin (CL) is an important component of the inner mitochondrial membrane where it constitutes about 20% of the total lipid composition. It is essential for the optimal function of numerous enzymes that are involved in mitochondrial energy metabolism (Wikipedia). Cardiolipin biosynthesis occurs mainly in the mitochondria, but there also exists an alternative synthesis route for CDP-diacylglycerol that takes place in the endoplasmic reticulum. This second route may supplement this pathway. All membrane-localized enzymes are coloured dark green in the image. First, dihydroxyacetone phosphate (or glycerone phosphate) from glycolysis is used by the cytosolic enzyme glycerol-3-phosphate dehydrogenase [NAD(+)] to synthesize sn-glycerol 3-phosphate. Second, the mitochondrial outer membrane enzyme glycerol-3-phosphate acyltransferase esterifies an acyl-group to the sn-1 position of sn-glycerol 3-phosphate to form 1-acyl-sn-glycerol 3-phosphate (lysophosphatidic acid or LPA). Third, the enzyme 1-acyl-sn-glycerol-3-phosphate acyltransferase converts LPA into phosphatidic acid (PA or 1,2-diacyl-sn-glycerol 3-phosphate) by esterifying an acyl-group to the sn-2 position of the glycerol backbone. PA is then transferred to the inner mitochondrial membrane to continue cardiolipin synthesis. Fourth, magnesium-dependent phosphatidate cytidylyltransferase catalyzes the conversion of PA into CDP-diacylglycerol. Fifth, CDP-diacylglycerol--glycerol-3-phosphate 3-phosphatidyltransferase synthesizes phosphatidylglycerophosphate (PGP). Sixth, phosphatidylglycerophosphatase and protein-tyrosine phosphatase dephosphorylates PGP to form phosphatidylglycerol (PG). Last, cardiolipin synthase catalyzes the synthesis of cardiolipin by transferring a phosphatidyl group from a second CDP-diacylglycerol to PG. It requires a divalent metal cation cofactor.

## Reactions among these elements
1. Dihydroxyacetone phosphate + NADH => Glycerol 3-phosphate + NAD; catalyst: Glycerol-3-phosphate dehydrogenase [NAD(+)], cytoplasmic (Gpd1)
2. LysoPA(16:0/0:0) + Linoleoyl-CoA => PA(16:0/18:2(9Z,12Z)) + Coenzyme A; catalyst: 1-Acyl-sn-glycerol-3-phosphate acyltransferase epsilon (Agpat5)
3. Cytidine triphosphate + PA(16:0/18:2(9Z,12Z)) => Pyrophosphate + CDP-DG(16:0/18:2(9Z,12Z)); catalyst: Phosphatidate cytidylyltransferase 2 (Cds2)
4. CDP-DG(16:0/18:2(9Z,12Z)) + Glycerol 3-phosphate => PGP(16:0/18:2(9Z,12Z)) + Cytidine monophosphate; catalyst: CDP-diacylglycerol--glycerol-3-phosphate 3-phosphatidyltransferase, mitochondrial (Pgs1)

## Proteins
Glycerol-3-phosphate dehydrogenase [NAD(+)], cytoplasmic (Gpd1, P13707); Glycerol-3-phosphate dehydrogenase [NAD(+)], cytoplasmic (Gpd1, Q5DTS5); 1-Acyl-sn-glycerol-3-phosphate acyltransferase epsilon (Agpat5, Q9D1E8); 1-acyl-sn-glycerol-3-phosphate acyltransferase epsilon (Agpat5, Q8CGN6); Phosphatidate cytidylyltransferase 2 (Cds2, Q99L43); Phosphatidate cytidylyltransferase 2 (Cds2, Q6NSU1); CDP-diacylglycerol--glycerol-3-phosphate 3-phosphatidyltransferase, mitochondrial (Pgs1, Q8BHF7); CDP-diacylglycerol--glycerol-3-phosphate 3-phosphatidyltransferase, mitochondrial (Pgs1, Q8R4R7); Phosphatidylglycerophosphatase and protein-tyrosine phosphatase 1 (Ptpmt1, Q66GT5); Phosphatidylglycerophosphatase and protein-tyrosine phosphatase 1 (Ptpmt1, Q9D622); Glycerol-3-phosphate acyltransferase; Cardiolipin synthase

## Genes in the diagram
Gpam, Crls1

## Metabolites
CDP-DG(16:0/18:2(9Z,12Z)); Coenzyme A; Cytidine monophosphate; Cytidine triphosphate; Dihydroxyacetone phosphate; Glycerol 3-phosphate; Hydrogen Ion; Linoleoyl-CoA; LysoPA(16:0/0:0); NAD; NADH; PA(16:0/18:2(9Z,12Z)); PG(16:0/16:0); PGP(16:0/18:2(9Z,12Z)); Phosphate; Pyrophosphate; Water

## References
PMID 3027100, PMID 3755721, PMID 3015943, PMID 1721057, PMID 16682971, PMID 16141072